One subsystem of AGORA2 Klebsiella pneumoniae UHKPC40, a genome-scale metabolic model of Klebsiella pneumoniae UHKPC40, version 2.01: 19 reactions and 17 genes.
Reactions are grouped by the subsystem they have in other AGORA2 strains.

1. 8-amino-7-oxononanoate synthase, EC 2.3.1.47
   L-alanine + H+ + Pimeloyl-CoA <-> 8-Amino-7-oxononanoate + CO2 + CoA  (cytoplasm)

2. adenosylmethionine-8-amino-7-oxononanoate transaminase, EC 2.6.1.62
   8-Amino-7-oxononanoate + S-Adenosyl-L-methionine <-> S-Adenosyl-4-methylthio-2-oxobutanoate + 7,8-Diaminononanoate  (cytoplasm)
   Genes: 1284787.3.2054.peg or 1284787.3.2930.peg

3. dethiobiotin synthase, EC 6.3.3.3
   ATP + CO2 + 7,8-Diaminononanoate -> ADP + Dethiobiotin + 3 H+ + phosphate  (cytoplasm)
   Genes: 1284787.3.2050.peg or 1284787.3.3222.peg

4. Biotin synthase, EC 2.8.1.6
   S-Adenosyl-L-methionine + Dethiobiotin + Sulfur -> Biotin + 5-Deoxyadenosine + H+ + L-methionine  (cytoplasm)
   Genes: 1284787.3.2053.peg

5. Biotin-amide amidohydrolase
   Biotin amide + H2O <-> Biotin + Ammonium  (cytoplasm)
   Genes: HK46_RS21190 or WP_002883011.1 or HK46_RS20695

6. Biotin sulfoxide reductase, EC 1.-.-.-
   d-biotin d-sulfoxide + H+ + NADH -> Biotin + H2O + NAD+  (cytoplasm)
   Genes: HK46_RS06680 or WP_004152428.1 or WP_004151652.1 or HK46_RS03830

7. Biotin sulfoxide reductase, EC 1.-.-.-
   d-biotin d-sulfoxide + H+ + NADPH -> Biotin + H2O + NADP+  (cytoplasm)
   Genes: HK46_RS03830 or WP_004151652.1 or HK46_RS06680 or WP_004152428.1

8. biotin-carboxyl-carrier-protein:carbon-dioxide ligase (ADP-forming)
   Holocarboxylase (biotin covalent bound to Lys residue of apoC) + ATP + Bicarbonate -> ADP + Carboxybiotin-carboxyl-carrier protein + H+ + phosphate  (cytoplasm)
   Genes: (HK46_RS19280 and HK46_RS02185 and unknown gene and HK46_RS02190) or WP_004143002.1

9. Biotinidase (Biotin), EC 3.5.1.12
   Biocytin + H2O -> Biotin + L-lysine  (cytoplasm)
   Genes: HK46_RS20695 or HK46_RS21190 or WP_002883011.1

10. Malonyl-CoA methyltransferase BioC, EC 2.1.1.197
   S-Adenosyl-L-methionine + Malonyl-CoA -> S-Adenosyl-L-homocysteine + Malonyl-CoA methyl ester  (cytoplasm)

11. Malonyl-CoA condensation catalyzed by FabH
   H+ + Malonyl-[acyl-carrier protein] + Malonyl-CoA methyl ester -> 3-ketoglutaryl-ACP methyl ester + CO2 + CoA  (cytoplasm)

12. 3-ketoacyl-ACP-reductase (FabG)
   3-ketoglutaryl-ACP methyl ester + H+ + NADPH -> 3-hydroxyglutaryl-ACP methyl ester + NADP+  (cytoplasm)

13. 3-hydroxyacyl-ACP-dehydratase (FabZ)
   3-hydroxyglutaryl-ACP methyl ester -> Enoylglutaryl-ACP methyl ester + H2O  (cytoplasm)

14. Enoyl-ACP-reductase (FabI)
   Enoylglutaryl-ACP methyl ester + H+ + NADPH -> Glutaryl-ACP methyl ester + NADP+  (cytoplasm)

15. Glutaryl-ACP condensation catalyzed by FabB or FabF
   Glutaryl-ACP methyl ester + H+ + Malonyl-[acyl-carrier protein] -> 3-ketopimeloyl-ACP methyl ester + acyl carrier protein + CO2  (cytoplasm)

16. 3-ketoacyl-ACP-reductase (FabG)
   3-ketopimeloyl-ACP methyl ester + H+ + NADPH -> 3-hydroxypimeloyl-ACP methyl ester + NADP+  (cytoplasm)

17. 3-hydroxyacyl-ACP-dehydratase (FabZ)
   3-hydroxypimeloyl-ACP methyl ester -> Enoylpimeloyl-ACP methyl ester + H2O  (cytoplasm)

18. Enoyl-ACP-reductase (FabI)
   Enoylpimeloyl-ACP methyl ester + H+ + NADPH -> NADP+ + Pimeloyl-ACP methyl ester  (cytoplasm)

19. Cleavage of ester from pimeloyl-ACP methyl ester (BioH), EC 3.1.1.85
   H2O + Pimeloyl-ACP methyl ester -> H+ + methanol + Pimeloyl-ACP  (cytoplasm)
   Genes: 1284787.3.2327_4.peg

Subsystem: Biotin metabolism